# Cardiolipin Biosynthesis CL(i-15:0/i-15:0/i-17:0/i-22:0) (PW539825)

Organism: Mus musculus
Category: Metabolic
Propagated by homology from PW451957

## Summary
Cardiolipin (CL) is an important component of the inner mitochondrial membrane where it constitutes about 20% of the total lipid composition. It is essential for the optimal function of numerous enzymes that are involved in mitochondrial energy metabolism (Wikipedia). Cardiolipin biosynthesis occurs mainly in the mitochondria, but there also exists an alternative synthesis route for CDP-diacylglycerol that takes place in the endoplasmic reticulum. This second route may supplement this pathway. All membrane-localized enzymes are coloured dark green in the image. First, dihydroxyacetone phosphate (or glycerone phosphate) from glycolysis is used by the cytosolic enzyme glycerol-3-phosphate dehydrogenase [NAD(+)] to synthesize sn-glycerol 3-phosphate. Second, the mitochondrial outer membrane enzyme glycerol-3-phosphate acyltransferase esterifies an acyl-group to the sn-1 position of sn-glycerol 3-phosphate to form 1-acyl-sn-glycerol 3-phosphate (lysophosphatidic acid or LPA). Third, the enzyme 1-acyl-sn-glycerol-3-phosphate acyltransferase converts LPA into phosphatidic acid (PA or 1,2-diacyl-sn-glycerol 3-phosphate) by esterifying an acyl-group to the sn-2 position of the glycerol backbone. PA is then transferred to the inner mitochondrial membrane to continue cardiolipin synthesis. Fourth, magnesium-dependent phosphatidate cytidylyltransferase catalyzes the conversion of PA into CDP-diacylglycerol. Fifth, CDP-diacylglycerol--glycerol-3-phosphate 3-phosphatidyltransferase synthesizes phosphatidylglycerophosphate (PGP). Sixth, phosphatidylglycerophosphatase and protein-tyrosine phosphatase dephosphorylates PGP to form phosphatidylglycerol (PG). Last, cardiolipin synthase catalyzes the synthesis of cardiolipin by transferring a phosphatidyl group from a second CDP-diacylglycerol to PG. It requires a divalent metal cation cofactor.

## Proteins
Glycerol-3-phosphate dehydrogenase [NAD(+)], cytoplasmic (Gpd1, P13707); Glycerol-3-phosphate dehydrogenase [NAD(+)], cytoplasmic (Gpd1, Q5DTS5); 1-Acyl-sn-glycerol-3-phosphate acyltransferase epsilon (Agpat5, Q9D1E8); 1-acyl-sn-glycerol-3-phosphate acyltransferase epsilon (Agpat5, Q8CGN6); Phosphatidate cytidylyltransferase 2 (Cds2, Q99L43); Phosphatidate cytidylyltransferase 2 (Cds2, Q6NSU1); CDP-diacylglycerol--glycerol-3-phosphate 3-phosphatidyltransferase, mitochondrial (Pgs1, Q8BHF7); CDP-diacylglycerol--glycerol-3-phosphate 3-phosphatidyltransferase, mitochondrial (Pgs1, Q8R4R7); Phosphatidylglycerophosphatase and protein-tyrosine phosphatase 1 (Ptpmt1, Q66GT5); Phosphatidylglycerophosphatase and protein-tyrosine phosphatase 1 (Ptpmt1, Q9D622); Glycerol-3-phosphate acyltransferase; Cardiolipin synthase

## Genes in the diagram
Gpam, Crls1

## Metabolites
CDP-DG(i-15:0/i-15:0); CDP-DG(i-17:0/i-22:0); Coenzyme A; Cytidine monophosphate; Cytidine triphosphate; Dihydroxyacetone phosphate; Glycerol 3-phosphate; Hydrogen Ion; Isopentadecanoyl-CoA; LysoPA(i-15:0/0:0); NAD; NADH; PA(i-15:0/i-15:0); PG(16:0/16:0); Phosphate; Pyrophosphate; Water

## Reactions among these elements
1. Dihydroxyacetone phosphate + NADH => Glycerol 3-phosphate + NAD; catalysed by Glycerol-3-phosphate dehydrogenase [NAD(+)], cytoplasmic (Gpd1)
2. Isopentadecanoyl-CoA + Glycerol 3-phosphate => Coenzyme A + LysoPA(i-15:0/0:0); catalysed by Glycerol-3-phosphate acyltransferase